One subsystem of EMBL GEMs Lactobacillus buchneri CD034, a genome-scale metabolic model of Lactobacillus buchneri CD034: 3 reactions and 3 genes.
The model file names no subsystems; reactions are grouped by the subsystem or pathway that their identifiers have in BiGG, VMH, KEGG or MetaCyc, so a group may be only a fragment of its pathway.

1. Beta-glucosidase, EC 3.2.1.74
   H2O + Cellobiose => 2 D-Glucose  (cytosol)
   Genes: WP_014940509.1

2. Alpha glucosidase, EC 3.2.1.20
   H2O + Maltose => 2 D-Glucose  (cytosol)
   Genes: WP_014939161.1

3. Maltose phosphorylase, EC 2.4.1.8
   Maltose + Phosphate => D-Glucose + Beta D Glucose 1 phosphate  (cytosol)
   Genes: WP_014940746.1

Subsystem: Starch and sucrose metabolism